One subsystem of AGORA2 Escherichia coli KTE90, a genome-scale metabolic model of Escherichia coli KTE90, version 2.01: 10 reactions and 6 genes.

reaction | equation | compartment | EC | gene rule | PMID
N-Acetyl-D-galactosaminyl-(N-acetylneuraminyl)-D-galactosyl-D-glucosylceramide Hydrolase | N-Acetyl-D-galactosaminyl-1,4-beta-N-acetylneuraminyl-2,3-alpha-D- galactosyl-1,4-beta-D-glucosylceramide + H2O ⇌ N-acetylneuraminate + GA2 | cytosol | - | WP_000871517.1 | -
(N-Acetylneuraminyl)-D-galactosyl-D-glucosylceramide hydrolase | beta-D-Galactosyl-1,4-beta-D-glucosylceramide + N-acetylneuraminate ⇌ alpha-N-acetylneuraminosyl-(2->3)-beta-D-galactosyl-(1->4)-beta-D-glucosylceramide(1-) + H2O | cytosol | - | WP_000871517.1 | -
beta-D-Galactosyl-1,4-beta-D-glucosylceramide galactohydrolase | beta-D-Galactosyl-1,4-beta-D-glucosylceramide + H2O ⇌ D-Galactose + D-glucosyl-N-acylsphingosine | cytosol | - | WGU_RS20205 | -
beta-D-Galactosyl-1,4-beta-D-glucosylceramide galactohydrolase | beta-D-Galactosyl-1,4-beta-D-glucosylceramide + H2O ⇌ beta D-Galactose + D-glucosyl-N-acylsphingosine | cytosol | - | WGU_RS20205 | -
Sialidase, Cytosol (Neu2) | N-acetylneuraminosyl-D-galactosyl-N-acetyl-D-galactosaminyl-(N-acetylneuraminosyl)-D-galactosyl-D-glucosylceramide dianion + H2O → N-acetylneuraminate + ganglioside GM1 | cytosol | - | WP_000871517.1 | -
Serine C-Palmitoyltransferase | H+ + Palmitoyl-CoA (n-C16:0CoA) + L-serine → (2S)-1-hydroxy-3-oxooctadecan-2-aminium + CO2 + CoA | cytosol | 2.3.1.50 | WP_000184829.1 | -
S-Adenosyl-L-Methionine:Methylethanolamine Phosphate N-Methyltransferase | N-methylethanolaminium phosphate(1-) + S-Adenosyl-L-methionine ⇌ Phosphodimethylethanolamine + S-Adenosyl-L-homocysteine + 2 H+ | cytosol | 2.1.1.103 | WP_000139043.1 | -
S-Adenosyl-L-Methionine:Phosphodimethylethanolamine N-Methyltransferase | Phosphodimethylethanolamine + S-Adenosyl-L-methionine ⇌ S-Adenosyl-L-homocysteine + choline phosphate(1-) | cytosol | 2.1.1.103 | WP_000139043.1 | -
Sphingomyelin Phosphodiesterase | H2O + sphingomyelin betaine → choline phosphate(1-) + N-acylsphingosine + H+ | cytosol | 3.1.4.12 | WGU_RS00625 | -
Sphingomyelin Synthase (Homo Sapiens) | N-acylsphingosine + Phosphatidylcholine → diglyceride + sphingomyelin betaine | cytosol | - | WP_000461661.1 | -

Subsystem: Sphingolipid metabolism